KBase model GCF_000012665.1: Folate biosynthesis
Organism: Oleidesulfovibrio alaskensis G20
15 reactions and 11 genes.
The model file names no subsystems; reactions are grouped by the subsystem or pathway that their identifiers have in BiGG, VMH, KEGG or MetaCyc, so a group may be only a fragment of its pathway.

1. 5,6,7,8-tetrahydrobiopterin:NAD+ oxidoreductase (rxn01313_c0), EC 1.5.1.34, 1.6.99.7
   NADH + H+ + Dihydrobiopterin <=> NAD + Tetrahydrobiopterin  (cytosol)
   Genes: DDE_RS00350 and DDE_RS10135
   KEGG R01793

2. 5,6,7,8-tetrahydrobiopterin:NADP+ oxidoreductase (rxn01314_c0), EC 1.5.1.34
   NADPH + H+ + Dihydrobiopterin <=> NADP + Tetrahydrobiopterin  (cytosol)
   Genes: DDE_RS00350 and DDE_RS10135
   KEGG R01794

3. chorismate:L-glutamine aminotransferase (rxn01257_c0), EC 2.6.1.85
   L-Glutamine + Chorismate <=> L-Glutamate + ADC  (cytosol)
   Genes: DDE_RS16615 or DDE_RS15980 or DDE_RS16620
   KEGG R01716

4. 7,8-dihydropteroate:L-glutamate ligase (ADP-forming) (rxn01603_c0), EC 6.3.2.12, 6.3.2.17
   ATP + L-Glutamate + Dihydropteroate => ADP + Phosphate + H+ + Dihydrofolate  (cytosol)
   Genes: DDE_RS14055
   KEGG R02237

5. Tetrahydrofolate:L-glutamate gamma-ligase (ADP-forming) (rxn00689_c0), EC 6.3.2.17
   ATP + L-Glutamate + Tetrahydrofolate => ADP + Phosphate + H+ + THF-L-glutamate  (cytosol)
   Genes: DDE_RS14055
   KEGG R00942

6. 4-amino-4-deoxychorismate pyruvate-lyase (rxn03841_c0), EC 4.1.3.38
   ADC => Pyruvate + H+ + ABEE  (cytosol)
   Genes: DDE_RS16625
   KEGG R05553

7. 2-amino-4-hydroxy-6-hydroxymethyl-7,8-dihydropteridine-diphosphate:4-aminobenzoate 2-amino-4-hydroxydihydropteridine-6-methenyltransferase (rxn02201_c0), EC 2.5.1.15
   ABEE + 2-Amino-4-hydroxy-6-hydroxymethyl-7-8-dihydropteridinediphosphate => PPi + H+ + Dihydropteroate  (cytosol)
   Genes: DDE_RS06850
   KEGG R03067

8. 2-amino-4-hydroxy-6-hydroxymethyl-7,8-dihydropteridine:4-aminobenzoate 2-amino-4-hydroxydihydropteridine-6-methenyltransferase (rxn02200_c0), EC 2.5.1.15
   ABEE + 6-hydroxymethyl dihydropterin <=> H2O + Dihydropteroate  (cytosol)
   Genes: DDE_RS06850
   KEGG R03066

9. GTP 8,9-hydrolase (rxn00302_c0), EC 3.5.4.16
   H2O + GTP => Formamidopyrimidine nucleoside triphosphate  (cytosol)
   Genes: DDE_RS13520
   KEGG R00428

10. formamidopyrimidine nucleoside triphosphate amidohydrolase (rxn03419_c0), EC 3.5.4.16
   H2O + Formamidopyrimidine nucleoside triphosphate <=> Formate + H+ + 2,5-Diaminopyrimidine nucleoside triphosphate  (cytosol)
   Genes: DDE_RS13520
   KEGG R05046

11. 2,5-Diaminopyrimidine nucleoside triphosphate mutase (rxn03421_c0), EC 3.5.4.16
   2,5-Diaminopyrimidine nucleoside triphosphate <=> 2,5-Diamino-6-(5'-triphosphoryl-3',4'-trihydroxy-2'-oxopentyl)- amino-4-oxopyrimidine  (cytosol)
   Genes: DDE_RS13520
   KEGG R05048

12. 2-Amino-4-hydroxy-6-(erythro-1,2,3-trihydroxypropyl) dihydropteridine triphosphate hydrolase (rxn03174_c0), EC 3.5.4.16
   2,5-Diamino-6-(5'-triphosphoryl-3',4'-trihydroxy-2'-oxopentyl)- amino-4-oxopyrimidine => H2O + 7,8-Dihydroneopterin 3'-triphosphate  (cytosol)
   Genes: DDE_RS13520
   KEGG R04639

13. 2-Amino-4-hydroxy-6-(erythro-1,2,3-trihydroxypropyl) dihydropteridine triphosphate phosphohydrolase (alkaline optimum) (rxn03167_c0), EC 3.1.3.1
   3 H2O + 7,8-Dihydroneopterin 3'-triphosphate => 3 Phosphate + 3 H+ + Dihydroneopterin  (cytosol)
   Genes: DDE_RS05510
   KEGG R04620

14. 2-amino-4-hydroxy-6-(D-erythro-1,2,3-trihydroxypropyl)-7,8-dihydropteridine glycolaldehyde-lyase (rxn02504_c0), EC 4.1.2.25
   Dihydroneopterin => Glycolaldehyde + 6-hydroxymethyl dihydropterin  (cytosol)
   KEGG R03504

15. ATP:2-amino-4-hydroxy-6-hydroxymethyl-7,8-dihydropteridine 6'-pyrophosphotransferase (rxn02503_c0), EC 2.7.6.3
   ATP + 6-hydroxymethyl dihydropterin <=> AMP + H+ + 2-Amino-4-hydroxy-6-hydroxymethyl-7-8-dihydropteridinediphosphate  (cytosol)
   Genes: DDE_RS09020
   KEGG R03503

Genes: DDE_RS06850, DDE_RS13520, DDE_RS09020, DDE_RS05510, DDE_RS00350, DDE_RS10135, DDE_RS16625, DDE_RS16615, DDE_RS15980, DDE_RS16620, DDE_RS14055